A KEGG organism pathway
Organism: Metamycoplasma cloacale (Prokaryotes > Bacteria > Mycoplasmatota > Metamycoplasma)
Projected from a reference pathway through KEGG orthologs, so not all of it need apply to this organism.

[Reaction sequence 1 (genes listed for only part of it)]
(1) Tetrahydrofolate => 5,10-Methylenetetrahydrofolate. 5,10-Methylenetetrahydrofolate + Glycine + H2O <=> Tetrahydrofolate + L-Serine (R00945, EC 2.1.2.1). Catalysed by glycine hydroxymethyltransferase: glyA (DK849_00410).
(2) 5,10-Methylenetetrahydrofolate <=> 5,10-Methenyltetrahydrofolate. 5,10-Methylenetetrahydrofolate + NADP+ <=> 5,10-Methenyltetrahydrofolate + NADPH (R01220, EC 1.5.1.5). Catalysed by methylenetetrahydrofolate dehydrogenase (NADP+) / methenyltetrahydrofolate cyclohydrolase: DK849_01925.
(3) 5,10-Methenyltetrahydrofolate <=> 10-Formyltetrahydrofolate. 5,10-Methenyltetrahydrofolate + H2O <=> 10-Formyltetrahydrofolate + H+ (R01655, EC 3.5.4.9). Catalysed by methylenetetrahydrofolate dehydrogenase (NADP+) / methenyltetrahydrofolate cyclohydrolase: DK849_01925.
(4) 10-Formyltetrahydrofolate => Tetrahydrofolate. Reaction R00943. No gene is listed for this step.

[Further reactions]
* L-Glutamate => L-Glutamyl-tRNA(Glu). tRNA(Glu) + L-Glutamate + ATP <=> L-Glutamyl-tRNA(Glu) + Diphosphate + AMP (R05578, EC 6.1.1.24). Catalysed by nondiscriminating glutamyl-tRNA synthetase: DK849_00105.
* 5-Amino-6-(5'-phospho-D-ribitylamino)uracil => 5-Amino-6-(1-D-ribitylamino)uracil. 5-Amino-6-(5'-phospho-D-ribitylamino)uracil + H2O <=> 5-Amino-6-(1-D-ribitylamino)uracil + Orthophosphate (R07280, EC 3.1.3.104). Catalysed by 5-amino-6-(5-phospho-D-ribitylamino)uracil phosphatase: DK849_02870.
* Riboflavin => FMN. ATP + Riboflavin <=> ADP + FMN (R00549, EC 2.7.1.26). Catalysed by riboflavin kinase / FMN adenylyltransferase: DK849_01745.
* FMN => FAD. ATP + FMN <=> Diphosphate + FAD (R00161, EC 2.7.7.2). Catalysed by riboflavin kinase / FMN adenylyltransferase: DK849_01745.
* Adenylyl-[sulfur-carrier protein] => Thiocarboxy-[sulfur-carrier protein]. [Enzyme]-S-sulfanylcysteine + Adenylyl-[sulfur-carrier protein] + Reduced acceptor <=> AMP + Thiocarboxy-[sulfur-carrier protein] + [Enzyme]-cysteine + Acceptor (R07461, EC 2.8.1.4). Catalysed by tRNA uracil 4-sulfurtransferase: DK849_00070.
* Nicotinate D-ribonucleotide => Deamino-NAD+. ATP + Nicotinate D-ribonucleotide <=> Diphosphate + Deamino-NAD+ (R03005, EC 2.7.7.18). Catalysed by nicotinate-nucleotide adenylyltransferase: DK849_01445.
* Deamino-NAD+ => NAD+. ATP + Deamino-NAD+ + Ammonia <=> AMP + Diphosphate + NAD+ (R00189, EC 6.3.1.5). Catalysed by NAD+ synthase: nadE (DK849_01995).
* 3-Aminopropanal => beta-Alanine. 3-Aminopropanal + NAD+ + H2O <=> beta-Alanine + NADH + H+ (R00904, EC 1.2.1.3). Catalysed by aldehyde dehydrogenase (NAD+): DK849_02335.
* AMP => ADP. ATP + AMP <=> 2 ADP (R00127, EC 2.7.4.3). Catalysed by adenylate kinase: DK849_01330.
* UMP <=> UDP. ATP + UMP <=> ADP + UDP (R00158, EC 2.7.4.22). Catalysed by uridylate kinase: DK849_00370.
* L-Methionine => S-Adenosyl-L-methionine. Orthophosphate + Diphosphate + S-Adenosyl-L-methionine <=> ATP + L-Methionine + H2O (R00177, EC 2.5.1.6). Catalysed by S-adenosylmethionine synthetase: DK849_02720.
* Nicotinate => Nicotinate D-ribonucleotide. Nicotinate D-ribonucleotide + Diphosphate + ADP + Orthophosphate <=> Nicotinate + 5-Phospho-alpha-D-ribose 1-diphosphate + ATP + H2O + H+ (R01724, EC 6.3.4.21). Catalysed by nicotinate phosphoribosyltransferase: DK849_00815.

This pathway is Biosynthesis of cofactors - Metamycoplasma cloacale.
KEGG pathway mclo01240
Class: Pathway map
